One subsystem of BbovisT2Bo (maureencarey/paradigm), a genome-scale metabolic model of an organism or community that the file does not name: 11 reactions and 11 genes.
The model file names no subsystems; reactions are grouped by the subsystem or pathway that their identifiers have in BiGG, VMH, KEGG or MetaCyc, so a group may be only a fragment of its pathway.

1. 1 phosphatidylinositol 3 5 bisphosphate 5 phosphatase  yeast specific
   H2O + 0.01 1 Phosphatidyl D myo inositol 3 5 bisphosphate yeast specific => Phosphate + 0.01 Phosphatidyl 1D myo 3 inositol yeast specific  (cytosol)
   Genes: BBOV_IV008690-t26_1-p1 or BBOV_IV011570-t26_1-p1
   MetaNetX MNXR102701

2. 1 phosphatidylinositol 3 kinase  yeast specific
   ATP + 0.01 Phosphatidyl 1D myo inositol yeast specific => ADP + H+ + 0.01 Phosphatidyl 1D myo 3 inositol yeast specific  (cytosol)
   Genes: BBOV_I002970-t26_1-p1 or BBOV_III011480-t26_1-p1
   MetaNetX MNXR102847

3. Glycerol 3 phosphate acyltransferase  glycerol 3 phosphate   yeast specific
   0.02 Decanoyl-CoA (n-C10:0CoA) + 0.06 Dodecanoyl-CoA (n-C12:0CoA) + Glycerol 3-phosphate + 0.17 Hexadecenoyl-CoA (n-C16:1CoA) + 0.09 Octadecynoyl CoA n C182CoA + 0.24 Octadecenoyl-CoA (n-C18:1CoA) + 0.27 Palmitoyl-CoA (n-C16:0CoA) + 0.05 Stearoyl-CoA (n-C18:0CoA) + 0.1 Tetradecanoyl-CoA (n-C14:0CoA) => 0.01 1 Acyl sn glycerol 3 phosphate + CoA  (cytosol)
   Genes: BBOV_IV005200-t26_1-p1
   MetaNetX MNXR100046

4. CDP Diacylglycerol synthetase  yeast specific
   CTP + H+ + 0.01 Phosphatidate yeast specific => 0.01 CDPdiacylglycerol yeast specific + Diphosphate  (cytosol)
   Genes: BBOV_II005070-t26_1-p1
   MetaNetX MNXR97171

5. Glycerol 3 phosphate acyltransferase  glycerone phosphate   yeast specific
   0.02 Decanoyl-CoA (n-C10:0CoA) + 0.06 Dodecanoyl-CoA (n-C12:0CoA) + Dihydroxyacetone phosphate + 0.17 Hexadecenoyl-CoA (n-C16:1CoA) + 0.09 Octadecynoyl CoA n C182CoA + 0.24 Octadecenoyl-CoA (n-C18:1CoA) + 0.27 Palmitoyl-CoA (n-C16:0CoA) + 0.05 Stearoyl-CoA (n-C18:0CoA) + 0.1 Tetradecanoyl-CoA (n-C14:0CoA) => 0.01 1 Acyl glycerone 3 phosphate yeast specific + CoA  (cytosol)
   Genes: BBOV_IV005200-t26_1-p1
   MetaNetX MNXR100047

6. Phosphatidylinositol 4 kinase  yeast specific
   ATP + 0.01 Phosphatidyl 1D myo inositol yeast specific => ADP + H+ + 0.01 Phosphatidyl 1D myo 4 inositol yeast specific  (cytosol)
   Genes: BBOV_IV009520-t26_1-p1
   MetaNetX MNXR102848

7. Phosphatidylinositol 4 phosphate 5 kinase  yeast specfic
   ATP + 0.01 Phosphatidyl 1D myo 4 inositol yeast specific => ADP + H+ + 0.01 1 Phosphatidyl D myo inositol 4 5 bisphosphate yeast specific  (cytosol)
   Genes: BBOV_II007470-t26_1-p1
   MetaNetX MNXR102788

8. 1 phosphatidylinositol 4 5 bisphosphate 5 phosphatase  yeast specific
   H2O + 0.01 1 Phosphatidyl D myo inositol 4 5 bisphosphate yeast specific => Phosphate + 0.01 Phosphatidyl 1D myo 4 inositol yeast specific  (cytosol)
   Genes: BBOV_IV011560-t26_1-p1 or BBOV_IV011570-t26_1-p1
   MetaNetX MNXR102712

9. 1 phosphatidylinositol 4 5 bisphosphate phosphodiesterase  yeast specific
   H2O + 0.01 1 Phosphatidyl D myo inositol 4 5 bisphosphate yeast specific => 0.01 1 2 Diacylglycerol yeast specific + H+ + 1D myo Inositol 1 4 5 trisphosphate  (cytosol)
   Genes: BBOV_IV011070-t26_1-p1
   MetaNetX MNXR102713

10. Diacylglycerol cholinephosphotransferase  yeast specific
   0.01 1 2 Diacylglycerol yeast specific + CDPcholine => CMP + H+ + 0.01 Phosphatidylcholine yeast specific  (cytosol)
   Genes: BBOV_IV011360-t26_1-p1
   MetaNetX MNXR97090

11. Ethanolaminephosphotransferase  yeast specific
   0.01 1 2 Diacylglycerol yeast specific + CDPethanolamine => CMP + H+ + 0.01 Phosphatidylethanolamine yeast specific  (cytosol)
   Genes: BBOV_IV011360-t26_1-p1
   MetaNetX MNXR97973

Genes: BBOV_IV008690-t26_1-p1, BBOV_IV011570-t26_1-p1, BBOV_I002970-t26_1-p1, BBOV_III011480-t26_1-p1, BBOV_IV011360-t26_1-p1, BBOV_IV011560-t26_1-p1, BBOV_IV005200-t26_1-p1, BBOV_IV011070-t26_1-p1, BBOV_II005070-t26_1-p1, BBOV_II007470-t26_1-p1, BBOV_IV009520-t26_1-p1

Subsystem: Phospholipid Biosynthesis